One subsystem of AGORA2 Erysipelotrichaceae bacterium I46, a genome-scale metabolic model of Erysipelotrichaceae bacterium I46, version 2.01: 4 reactions and 3 genes.

1. Glyoxylate Oxidase
   glyoxylate + Water + Nicotinamide adenine dinucleotide => 2 proton + Nicotinamide adenine dinucleotide - reduced + oxalate(2-)  (cytosol)
   Genes: A4V01_RS08790
   MetaNetX MNXR100304

2. Phosphoglycolate Phosphatase, EC 3.1.3.18
   2-phosphonatoglycolate(3-) + Water => glycolate + hydrogenphosphate  (cytosol)
   Genes: A4V01_RS07100
   MetaNetX MNXR4193

3. tartronate semialdehyde reductase irreversible
   2-Hydroxy-3-oxopropanoate + proton + Nicotinamide adenine dinucleotide - reduced => D-glycerate + Nicotinamide adenine dinucleotide  (cytosol)
   Genes: A4V01_RS15795

4. tartronate semialdehyde reductase, NADP, EC 1.1.1.60
   2-Hydroxy-3-oxopropanoate + proton + Nicotinamide adenine dinucleotide phosphate - reduced <=> D-glycerate + Nicotinamide adenine dinucleotide phosphate  (cytosol)
   Genes: A4V01_RS15795
   MetaNetX MNXR6034

Subsystem: Glyoxylate and dicarboxylate metabolism